# Carbon metabolism - Helicobacter pylori SouthAfrica7
KEGG pathway hes01200
Organism: Helicobacter pylori SouthAfrica7 (Prokaryotes > Bacteria > Campylobacterota > Helicobacter)
Derived from the reference map by orthology, which does not show that the pathway is active here.
Class: Pathway map

## Pentose phosphate pathway, non-oxidative phase, fructose-6P => ribose-5P (module M00007, complete in this genome)
1) D-Fructose 6-phosphate + D-Glyceraldehyde 3-phosphate <=> D-Erythrose 4-phosphate + D-Xylulose 5-phosphate (R01067, EC 2.2.1.1). Catalysed by transketolase: HPSA_01815.
2) D-Erythrose 4-phosphate + D-Fructose 6-phosphate <=> Sedoheptulose 7-phosphate + D-Glyceraldehyde 3-phosphate. Sedoheptulose 7-phosphate + D-Glyceraldehyde 3-phosphate <=> D-Erythrose 4-phosphate + D-Fructose 6-phosphate (R08575, EC 2.2.1.2). Catalysed by transaldolase: HPSA_07115.
3) Sedoheptulose 7-phosphate + D-Glyceraldehyde 3-phosphate <=> D-Ribose 5-phosphate + D-Xylulose 5-phosphate (R01641, EC 2.2.1.1). Catalysed by transketolase: HPSA_01815.
4) D-Xylulose 5-phosphate <=> D-Ribulose 5-phosphate. D-Ribulose 5-phosphate <=> D-Xylulose 5-phosphate (R01529, EC 5.1.3.1). Catalysed by ribulose-phosphate 3-epimerase: HPSA_07425.
5) D-Ribulose 5-phosphate <=> D-Ribose 5-phosphate. D-Ribose 5-phosphate <=> D-Ribulose 5-phosphate (R01056, EC 5.3.1.6). Catalysed by ribose 5-phosphate isomerase B: HPSA_02655.

## Entner-Doudoroff pathway, glucose-6P => glyceraldehyde-3P + pyruvate (module M00008, complete in this genome)
1) beta-D-Glucose 6-phosphate => D-Glucono-1,5-lactone 6-phosphate. beta-D-Glucose 6-phosphate + NADP+ <=> D-Glucono-1,5-lactone 6-phosphate + NADPH + H+ (R02736, EC 1.1.1.363, 1.1.1.49). Catalysed by glucose-6-phosphate 1-dehydrogenase: HPSA_05350.
2) D-Glucono-1,5-lactone 6-phosphate => 6-Phospho-D-gluconate. D-Glucono-1,5-lactone 6-phosphate + H2O <=> 6-Phospho-D-gluconate (R02035, EC 3.1.1.31). Catalysed by 6-phosphogluconolactonase: HPSA_05355.
3) 6-Phospho-D-gluconate => 2-Dehydro-3-deoxy-6-phospho-D-gluconate. 6-Phospho-D-gluconate <=> 2-Dehydro-3-deoxy-6-phospho-D-gluconate + H2O (R02036, EC 4.2.1.12). Catalysed by phosphogluconate dehydratase: HPSA_05345.
4) 2-Dehydro-3-deoxy-6-phospho-D-gluconate <=> D-Glyceraldehyde 3-phosphate + Pyruvate (R05605, EC 4.1.2.14). Catalysed by 2-dehydro-3-deoxyphosphogluconate aldolase / (4S)-4-hydroxy-2-oxoglutarate aldolase: HPSA_05340.

## Citrate cycle, first carbon oxidation, oxaloacetate => 2-oxoglutarate (module M00010, complete in this genome)
1) Oxaloacetate + Acetyl-CoA <=> Citrate. Citrate + CoA <=> Acetyl-CoA + H2O + Oxaloacetate (R00351, EC 2.3.3.1). Catalysed by citrate synthase: gltA (HPSA_00120).
2) Citrate => Isocitrate. Citrate <=> cis-Aconitate + H2O (R01325, EC 4.2.1.3). Catalysed by aconitate hydratase 2 / 2-methylisocitrate dehydratase: HPSA_03745. Then: Isocitrate <=> cis-Aconitate + H2O (R01900, EC 4.2.1.3). Catalysed by aconitate hydratase 2 / 2-methylisocitrate dehydratase: HPSA_03745. Alternatively: Citrate <=> Isocitrate (R01324, EC 4.2.1.3). Catalysed by aconitate hydratase 2 / 2-methylisocitrate dehydratase: HPSA_03745.
3) Isocitrate => 2-Oxoglutarate. Isocitrate + NADP+ <=> Oxalosuccinate + NADPH + H+ (R01899, EC 1.1.1.42). Catalysed by isocitrate dehydrogenase: HPSA_00125. Then: Oxalosuccinate <=> 2-Oxoglutarate + CO2 (R00268, EC 1.1.1.42). Catalysed by isocitrate dehydrogenase: HPSA_00125. Alternatively: Isocitrate + NADP+ <=> 2-Oxoglutarate + CO2 + NADPH + H+ (R00267, EC 1.1.1.42). Catalysed by isocitrate dehydrogenase: HPSA_00125.

## Cysteine biosynthesis, serine => cysteine (module M00021, complete in this genome)
1) L-Serine => O-Acetyl-L-serine. L-Serine + Acetyl-CoA <=> O-Acetyl-L-serine + CoA (R00586, EC 2.3.1.30). Catalysed by serine O-acetyltransferase: HPSA_06615.
2) O-Acetyl-L-serine + Hydrogen sulfide => L-Cysteine. O-Acetyl-L-serine + Hydrogen sulfide <=> L-Cysteine + Acetate (R00897, EC 2.5.1.47). Catalysed by cysteine synthase: HPSA_00550.

## Phosphate acetyltransferase-acetate kinase pathway, acetyl-CoA => acetate (module M00579, complete in this genome)
1) Acetyl-CoA <=> Acetyl phosphate. Acetyl-CoA + Orthophosphate <=> CoA + Acetyl phosphate (R00230, EC 2.3.1.8). Catalysed by phosphate acetyltransferase: HPSA_04390.
2) Acetyl phosphate <=> Acetate. ATP + Acetate <=> ADP + Acetyl phosphate (R00315, EC 2.7.2.1). Catalysed by acetate kinase: HPSA_04385.

## Reductive pentose phosphate cycle (Calvin cycle) (module M00165, partly present)
1) CO2 + D-Ribulose 1,5-bisphosphate => 3-Phospho-D-glycerate. Reaction R00024. No gene is listed for this step.
2) 3-Phospho-D-glycerate <=> 3-Phospho-D-glyceroyl phosphate. ATP + 3-Phospho-D-glycerate <=> ADP + 3-Phospho-D-glyceroyl phosphate (R01512, EC 2.7.2.3). Catalysed by phosphoglycerate kinase: pgk (HPSA_07840).
3) 3-Phospho-D-glyceroyl phosphate <=> D-Glyceraldehyde 3-phosphate. D-Glyceraldehyde 3-phosphate + Orthophosphate + NAD+ <=> 3-Phospho-D-glyceroyl phosphate + NADH + H+ (R01061, EC 1.2.1.12). Catalysed by glyceraldehyde 3-phosphate dehydrogenase (phosphorylating): HPSA_04460, HPSA_07835.
4) D-Glyceraldehyde 3-phosphate <=> Glycerone phosphate (R01015, EC 5.3.1.1). Catalysed by triosephosphate isomerase (TIM): tpiA (HPSA_00975).
5) D-Glyceraldehyde 3-phosphate + Glycerone phosphate <=> D-Fructose 1,6-bisphosphate. D-Fructose 1,6-bisphosphate <=> Glycerone phosphate + D-Glyceraldehyde 3-phosphate (R01068, EC 4.1.2.13). Catalysed by fructose-bisphosphate aldolase, class II: HPSA_00895.
6) D-Fructose 1,6-bisphosphate => D-Fructose 6-phosphate. D-Fructose 1,6-bisphosphate + H2O <=> D-Fructose 6-phosphate + Orthophosphate (R00762, EC 3.1.3.11). Catalysed by fructose-1,6-bisphosphatase I: HPSA_07430.
7) D-Fructose 6-phosphate + D-Glyceraldehyde 3-phosphate <=> D-Erythrose 4-phosphate + D-Xylulose 5-phosphate. Reaction R01067 (HPSA_01815), as in step 1 of module M00007.
8) D-Erythrose 4-phosphate + Glycerone phosphate => Sedoheptulose 1,7-bisphosphate. Sedoheptulose 1,7-bisphosphate <=> Glycerone phosphate + D-Erythrose 4-phosphate (R01829, EC 4.1.2.13). Catalysed by fructose-bisphosphate aldolase, class II: HPSA_00895.
9) From the product of step 7: D-Erythrose 4-phosphate + D-Fructose 6-phosphate <=> Sedoheptulose 7-phosphate + D-Glyceraldehyde 3-phosphate. Reaction R08575 (HPSA_07115), as in step 2 of module M00007.
10) From the product of step 8: Sedoheptulose 1,7-bisphosphate => Sedoheptulose 7-phosphate. Reaction R01845. No gene is listed for this step.
11) Sedoheptulose 7-phosphate + D-Glyceraldehyde 3-phosphate <=> D-Ribose 5-phosphate + D-Xylulose 5-phosphate. Reaction R01641 (HPSA_01815), as in step 3 of module M00007.
12) D-Ribose 5-phosphate <=> D-Ribulose 5-phosphate. Reaction R01056 (HPSA_02655), as in step 5 of module M00007.
13) From the product of step 11: D-Xylulose 5-phosphate <=> D-Ribulose 5-phosphate. Reaction R01529 (HPSA_07425), as in step 4 of module M00007.
14) D-Ribulose 5-phosphate => D-Ribulose 1,5-bisphosphate. Reaction R01523. No gene is listed for this step.

## Pentose phosphate pathway (Pentose phosphate cycle) (module M00004, partly present)
1) beta-D-Glucose 6-phosphate => D-Glucono-1,5-lactone 6-phosphate. Reaction R02736 (HPSA_05350), as in step 1 of module M00008. Alternatively: beta-D-Glucose 6-phosphate + NAD+ <=> D-Glucono-1,5-lactone 6-phosphate + NADH + H+ (R10907, EC 1.1.1.363). Catalysed by glucose-6-phosphate 1-dehydrogenase: HPSA_05350.
2) D-Glucono-1,5-lactone 6-phosphate => 6-Phospho-D-gluconate. Reaction R02035 (HPSA_05355), as in step 2 of module M00008.
3) 6-Phospho-D-gluconate => D-Ribulose 5-phosphate. Reaction R01528 or R10221. No gene is listed for this step.
4) D-Ribulose 5-phosphate <=> D-Xylulose 5-phosphate. Reaction R01529 (HPSA_07425), as in step 4 of module M00007.
5) From the product of step 3: D-Ribulose 5-phosphate <=> D-Ribose 5-phosphate. Reaction R01056 (HPSA_02655), as in step 5 of module M00007.
6) D-Ribose 5-phosphate + D-Xylulose 5-phosphate <=> Sedoheptulose 7-phosphate + D-Glyceraldehyde 3-phosphate. Reaction R01641 (HPSA_01815), as in step 3 of module M00007.
7) Sedoheptulose 7-phosphate + D-Glyceraldehyde 3-phosphate <=> D-Erythrose 4-phosphate + D-Fructose 6-phosphate. Reaction R08575 (HPSA_07115), as in step 2 of module M00007.
8) D-Erythrose 4-phosphate + D-Xylulose 5-phosphate <=> D-Fructose 6-phosphate + D-Glyceraldehyde 3-phosphate. Reaction R01067 (HPSA_01815), as in step 1 of module M00007.
9) D-Fructose 6-phosphate <=> alpha-D-Glucose 6-phosphate. alpha-D-Glucose 6-phosphate <=> D-Fructose 6-phosphate (R13199, EC 5.3.1.9). Catalysed by glucose-6-phosphate isomerase: pgi (HPSA_05690).
10) alpha-D-Glucose 6-phosphate <=> beta-D-Glucose 6-phosphate (R02739, EC 5.3.1.9). Catalysed by glucose-6-phosphate isomerase: pgi.

## Glycolysis (Embden-Meyerhof pathway), glucose => pyruvate (module M00001, partly present)
1) alpha-D-Glucose => alpha-D-Glucose 6-phosphate. ATP + alpha-D-Glucose <=> ADP + alpha-D-Glucose 6-phosphate (R01786, EC 2.7.1.2). Catalysed by glucokinase: glk (HPSA_05360).
2) alpha-D-Glucose 6-phosphate <=> D-Fructose 6-phosphate. Reaction R13199 (pgi), as in step 9 of module M00004.
3) D-Fructose 6-phosphate => D-Fructose 1,6-bisphosphate. Reaction R00756 or R05805. No gene is listed for this step.
4) D-Fructose 1,6-bisphosphate <=> Glycerone phosphate + D-Glyceraldehyde 3-phosphate. Reaction R01068 (HPSA_00895), as in step 5 of module M00165.
5) Glycerone phosphate <=> D-Glyceraldehyde 3-phosphate. Reaction R01015 (tpiA), as in step 4 of module M00165.
6) D-Glyceraldehyde 3-phosphate <=> 3-Phospho-D-glyceroyl phosphate. Reaction R01061 (HPSA_04460, HPSA_07835), as in step 3 of module M00165.
7) 3-Phospho-D-glyceroyl phosphate <=> 3-Phospho-D-glycerate. Reaction R01512 (pgk), as in step 2 of module M00165.
8) 3-Phospho-D-glycerate <=> 2-Phospho-D-glycerate. 2-Phospho-D-glycerate <=> 3-Phospho-D-glycerate (R01518, EC 5.4.2.12). Catalysed by 2,3-bisphosphoglycerate-independent phosphoglycerate mutase: HPSA_04890.
9) 2-Phospho-D-glycerate <=> Phosphoenolpyruvate. 2-Phospho-D-glycerate <=> Phosphoenolpyruvate + H2O (R00658, EC 4.2.1.11). Catalysed by enolase 1/2/3: eno (HPSA_00780).
10) Phosphoenolpyruvate => Pyruvate. Reaction R00200. No gene is listed for this step.

## Citrate cycle (TCA cycle, Krebs cycle) (module M00009, partly present)
1) Acetyl-CoA + Oxaloacetate <=> Citrate. Reaction R00351 (gltA), as in step 1 of module M00010.
2) Citrate => Isocitrate. Reaction R01325 (HPSA_03745), as in step 2 of module M00010. Then: Reaction R01900 (HPSA_03745), as in step 2 of module M00010. Alternatively: Reaction R01324 (HPSA_03745), as in step 2 of module M00010.
3) Isocitrate => 2-Oxoglutarate. Reaction R01899 (HPSA_00125), as in step 3 of module M00010. Then: Reaction R00268 (HPSA_00125), as in step 3 of module M00010. Alternatively: Reaction R00267 (HPSA_00125), as in step 3 of module M00010.
4) 2-Oxoglutarate + Enzyme N6-(lipoyl)lysine => [Dihydrolipoyllysine-residue succinyltransferase] S-succinyldihydrolipoyllysine. Reaction R00621 then R03316 or R01700. No gene is listed for this step.
5) [Dihydrolipoyllysine-residue succinyltransferase] S-succinyldihydrolipoyllysine => Succinyl-CoA + Enzyme N6-(dihydrolipoyl)lysine. Reaction R02570. No gene is listed for this step.
6) Enzyme N6-(dihydrolipoyl)lysine => Enzyme N6-(lipoyl)lysine. Reaction R07618. No gene is listed for this step.
* Alternative to steps 4-5: 2-Oxoglutarate <=> Succinyl-CoA. 2 Reduced ferredoxin + Succinyl-CoA + CO2 + 2 H+ <=> 2 Oxidized ferredoxin + 2-Oxoglutarate + CoA (R01197, EC 1.2.7.11, 1.2.7.3). Catalysed by 2-oxoglutarate/2-oxoacid ferredoxin oxidoreductase subunit alpha: oorA (HPSA_02740); 2-oxoglutarate/2-oxoacid ferredoxin oxidoreductase subunit beta: oorB (HPSA_02745); 2-oxoglutarate ferredoxin oxidoreductase subunit delta: oorD (HPSA_02735); 2-oxoglutarate ferredoxin oxidoreductase subunit gamma: oorC (HPSA_02750).
7) Succinyl-CoA <=> Succinate. Reaction R00405 or R00432 or R00727 or R10343. No gene is listed for this step.
8) Succinate <=> Fumarate. Reaction R02164. No gene is listed for this step.
9) Fumarate <=> (S)-Malate. (S)-Malate <=> Fumarate + H2O (R01082, EC 4.2.1.2). Catalysed by fumarate hydratase, class II: fumC (HPSA_06520).
10) (S)-Malate => Oxaloacetate. (S)-Malate + Quinone <=> Oxaloacetate + Hydroquinone (R00361, EC 1.1.5.4). Catalysed by malate dehydrogenase (quinone): HPSA_00440.

## Serine biosynthesis, glycerate-3P => serine (module M00020, partly present)
1) 3-Phospho-D-glycerate => 3-Phosphonooxypyruvate. 3-Phospho-D-glycerate + NAD+ <=> 3-Phosphonooxypyruvate + NADH + H+ (R01513, EC 1.1.1.95). Catalysed by D-3-phosphoglycerate dehydrogenase / 2-oxoglutarate reductase: HPSA_05110.
2) 3-Phosphonooxypyruvate => O-Phospho-L-serine. Reaction R04173. No gene is listed for this step.
3) O-Phospho-L-serine => L-Serine. O-Phospho-L-serine + H2O <=> L-Serine + Orthophosphate (R00582, EC 3.1.3.3). Catalysed by phosphoserine phosphatase: HPSA_03085.

## Further reactions
* Acetyl-CoA => Malonyl-CoA. ATP + Acetyl-CoA + HCO3- <=> ADP + Orthophosphate + Malonyl-CoA (R00742, EC 6.4.1.2). Catalysed by acetyl-CoA carboxylase, biotin carboxylase subunit: HPSA_05255; acetyl-CoA carboxylase carboxyl transferase subunit alpha: HPSA_02575; acetyl-CoA carboxylase carboxyl transferase subunit beta: HPSA_04770; acetyl-CoA carboxylase biotin carboxyl carrier protein: HPSA_05250.
* Acetoacetyl-CoA <=> Acetyl-CoA. 2 Acetyl-CoA <=> CoA + Acetoacetyl-CoA (R00238, EC 2.3.1.9). Catalysed by acetyl-CoA C-acetyltransferase: HPSA_03270.
* Acetyl-CoA <=> Pyruvate. 2 Reduced ferredoxin + Acetyl-CoA + CO2 + 2 H+ <=> 2 Oxidized ferredoxin + Pyruvate + CoA (R01196, EC 1.2.7.1, 1.2.7.11). Catalysed by pyruvate ferredoxin oxidoreductase alpha subunit: porA (HPSA_05400); pyruvate ferredoxin oxidoreductase beta subunit: HPSA_05405; pyruvate ferredoxin oxidoreductase delta subunit: porD (HPSA_05395); 2-oxoglutarate/2-oxoacid ferredoxin oxidoreductase subunit alpha: oorA; 2-oxoglutarate/2-oxoacid ferredoxin oxidoreductase subunit beta: oorB.
* Pyruvate => Phosphoenolpyruvate. ATP + Pyruvate + H2O <=> AMP + Phosphoenolpyruvate + Orthophosphate (R00199, EC 2.7.9.2). Catalysed by pyruvate, water dikinase: HPSA_00610.
* Acetyl-CoA <=> Pyruvate. Pyruvate + CoA + Oxidized flavodoxin <=> Acetyl-CoA + CO2 + Reduced flavodoxin (R10866, EC 1.2.8.1). Catalysed by pyruvate synthase (flavodoxin) subunit D: porD.
* Hydrogen peroxide => Oxygen. 2 Hydrogen peroxide <=> Oxygen + 2 H2O (R00009, EC 1.11.1.6). Catalysed by catalase: HPSA_02340, HPSA_04245.
* Glycine => L-Serine. 5,10-Methylenetetrahydrofolate + Glycine + H2O <=> Tetrahydrofolate + L-Serine (R00945, EC 2.1.2.1). Catalysed by glycine hydroxymethyltransferase: HPSA_00930.
* 10-Formyltetrahydrofolate => 5,10-Methenyltetrahydrofolate. 5,10-Methenyltetrahydrofolate + H2O <=> 10-Formyltetrahydrofolate + H+ (R01655, EC 3.5.4.9). Catalysed by methylenetetrahydrofolate dehydrogenase (NADP+) / methenyltetrahydrofolate cyclohydrolase: HPSA_02670.
* 5,10-Methenyltetrahydrofolate => 5,10-Methylenetetrahydrofolate. 5,10-Methylenetetrahydrofolate + NADP+ <=> 5,10-Methenyltetrahydrofolate + NADPH (R01220, EC 1.5.1.5). Catalysed by methylenetetrahydrofolate dehydrogenase (NADP+) / methenyltetrahydrofolate cyclohydrolase: HPSA_02670.
* D-Ribose 5-phosphate <=> 5-Phospho-alpha-D-ribose 1-diphosphate. ATP + D-Ribose 5-phosphate <=> AMP + 5-Phospho-alpha-D-ribose 1-diphosphate (R01049, EC 2.7.6.1). Catalysed by ribose-phosphate pyrophosphokinase: HPSA_03550.
* (Z)-But-2-ene-1,2,3-tricarboxylate <=> (2S,3R)-3-Hydroxybutane-1,2,3-tricarboxylate. (2S,3R)-3-Hydroxybutane-1,2,3-tricarboxylate <=> (Z)-But-2-ene-1,2,3-tricarboxylate + H2O (R04425, EC 4.2.1.99). Catalysed by aconitate hydratase 2 / 2-methylisocitrate dehydratase: HPSA_03745.
* alpha-D-Glucose 6-phosphate <=> beta-D-Fructose 6-phosphate (R02740, EC 5.3.1.9). Catalysed by glucose-6-phosphate isomerase: pgi.
* L-Serine => Ammonia + Pyruvate. L-Serine <=> Pyruvate + Ammonia (R00220, EC 4.3.1.17). Catalysed by L-serine dehydratase: HPSA_00665.
* Formamide => Formate + Ammonia. Formamide + H2O <=> Formate + Ammonia (R00524, EC 3.5.1.49). Catalysed by formamidase: amiF (HPSA_06080).

## Modules complete in this genome
* Cysteine biosynthesis, serine => cysteine (M00021)
* Citrate cycle, first carbon oxidation, oxaloacetate => 2-oxoglutarate (M00010)
* PRPP biosynthesis, ribose-5P => PRPP (M00005)
* Pentose phosphate pathway, non-oxidative phase, fructose-6P => ribose-5P (M00007)
* Entner-Doudoroff pathway, glucose-6P => glyceraldehyde-3P + pyruvate (M00008)
* Phosphate acetyltransferase-acetate kinase pathway, acetyl-CoA => acetate (M00579)
